De Novo Triacylglycerol Biosynthesis TG(i-20:0/10:0/a-13:0) (SMP0039850, PW040754)

Organism: Homo sapiens
Category: Metabolite Pathway / Metabolic

Description:
A triglyceride (TG, triacylglycerol, TAG, or triacylglyceride) is an ester derived from glycerol and three fatty acids. Triglycerides are the main constituents of body fat in humans and other animals, as well as vegetable fat. They are also present in the blood to enable the bidirectional transference of adipose fat and blood glucose from the liver, and are a major component of human skin oils. (Wikipedia) De novo biosynthesis of triglycerides is also known as the phosphatidic acid pathway, and it is mainly associated with the liver and adipose tissue. All membrane-localized enzymes are coloured dark green in the image. First, dihydroxyacetone phosphate (or glycerone phosphate) from glycolysis is used by the cytosolic enzyme glycerol-3-phosphate dehydrogenase [NAD(+)] to synthesize sn-glycerol 3-phosphate. Second, the mitochondrial outer membrane enzyme glycerol-3-phosphate acyltransferase esterifies an acyl-group to the sn-1 position of sn-glycerol 3-phosphate to form 1-acyl-sn-glycerol 3-phosphate (lysophosphatidic acid or LPA). The next three steps are localized to the endoplasmic reticulum membrane. The enzyme 1-acyl-sn-glycerol-3-phosphate acyltransferase converts LPA into phosphatidic acid (1,2-diacyl-sn-glycerol 3-phosphate) by esterifying an acyl-group to the sn-2 position of the glycerol backbone. Next, magnesium-dependent phosphatidate phosphatase catalyzes the conversion of phosphatidic acid into diacylglycerol. Last, the enzyme diacylglycerol O-acyltransferase synthesizes triacylglycerol from diacylglycerol and a fatty acyl-CoA.

Proteins:
Glycerol-3-phosphate acyltransferase 1, mitochondrial (GPAM, Q9HCL2); Glycerol-3-phosphate dehydrogenase [NAD(+)], cytoplasmic (GPD1, P21695); 1-acyl-sn-glycerol-3-phosphate acyltransferase alpha (AGPAT1, Q99943); Diacylglycerol O-acyltransferase 1 (DGAT1, O75907); Phosphatidate phosphatase LPIN1 (LPIN1, Q14693)

Metabolites:
Anteisotridecanoyl-CoA; Coenzyme A; DG(i-20:0/10:0/0:0); Decanoyl-CoA; Dihydroxyacetone phosphate; Glycerol 3-phosphate; Hydrogen Ion; Isoeicosanoyl-CoA; LPA(i-20:0/0:0); NAD; NADH; PA(i-20:0/10:0); Phosphate; TG(i-20:0/10:0/a-13:0); Water

Reactions:
1. NADH + Dihydroxyacetone phosphate + Hydrogen Ion => NAD + Glycerol 3-phosphate; enzyme: Glycerol-3-phosphate dehydrogenase [NAD(+)], cytoplasmic (GPD1)
2. Isoeicosanoyl-CoA + Glycerol 3-phosphate => Coenzyme A + LPA(i-20:0/0:0); enzyme: Glycerol-3-phosphate acyltransferase 1, mitochondrial (GPAM)
3. LPA(i-20:0/0:0) + Decanoyl-CoA => Coenzyme A + PA(i-20:0/10:0); enzyme: 1-acyl-sn-glycerol-3-phosphate acyltransferase alpha (AGPAT1)
4. Water + PA(i-20:0/10:0) => DG(i-20:0/10:0/0:0) + Phosphate; enzyme: Phosphatidate phosphatase LPIN1 (LPIN1)
5. DG(i-20:0/10:0/0:0) + Anteisotridecanoyl-CoA => Coenzyme A + TG(i-20:0/10:0/a-13:0); enzyme: Diacylglycerol O-acyltransferase 1 (DGAT1)

Linked pathways:
Glycolysis via Dihydroxyacetone phosphate

References:
PMID 18238778, PMID 21873652, PMID 16214399, PMID 8944226, PMID 24549054, PMID 7772607, PMID 14702039, PMID 17974005